Propanoate metabolism in an organism or community that the file does not name
Subsystem of Rhodobacter_CACIA_14H1_SEED_model (rtsantos3/RiceMM), a genome-scale metabolic model of an organism or community that the file does not name. It holds 5 reactions and 6 genes.
The model file names no subsystems; reactions are grouped by the subsystem or pathway that their identifiers have in BiGG, VMH, KEGG or MetaCyc, so a group may be only a fragment of its pathway.

- Acetate + Acetoacetyl-CoA ⇌ Acetoacetate + Acetyl-CoA in the cytosol_0. Acetoacetyl-CoA:acetate CoA-transferase (EC 2.8.3.-, 2.8.3.8), encoded by kb|g.220339.CDS.3747 and kb|g.220339.CDS.3747.
- CoA + Propionyladenylate → Propionyl-CoA + AMP in the cytosol_0. Propinol adenylate:CoA ligase (AMP-forming) (EC 6.2.1.1, 6.2.1.17), encoded by kb|g.220339.CDS.2222 or kb|g.220339.CDS.1833 or kb|g.220339.CDS.1169 or kb|g.220339.CDS.1091.
- ATP + Propionate + CoA ⇌ Propionyl-CoA + Phosphate + ADP in the cytosol_0. Propanoate:CoA ligase (ADP-forming) (EC 6.2.1.13), encoded by unknown gene and (kb|g.220339.CDS.2222 or kb|g.220339.CDS.1833 or kb|g.220339.CDS.1169 or kb|g.220339.CDS.1091).
- PPi + Propionyladenylate → H+ + ATP + Propionate in the cytosol_0. Propanoate:CoA ligase (AMP-forming) (EC 6.2.1.1, 6.2.1.17), encoded by kb|g.220339.CDS.2222 or kb|g.220339.CDS.1833 or kb|g.220339.CDS.1169 or kb|g.220339.CDS.1091.
- H+ + ATP + Propionate ⇌ Propionyl phosphate + ADP in the cytosol_0. ATP:acetate phosphotransferase (EC 2.7.2.1, 2.7.2.15), encoded by kb|g.220339.CDS.359.

Genes: kb|g.220339.CDS.3747, kb|g.220339.CDS.2222, kb|g.220339.CDS.1833, kb|g.220339.CDS.1169, kb|g.220339.CDS.1091, kb|g.220339.CDS.359